Folate Metabolism in Saccharomyces cerevisiae S288C
Subsystem of CLIB215 (cdanielmachado/yeast_36_strains), a genome-scale metabolic model of Saccharomyces cerevisiae S288C. It holds 20 reactions and 17 genes.
The model file names no subsystems; reactions are grouped by the subsystem or pathway that their identifiers have in BiGG, VMH, KEGG or MetaCyc, so a group may be only a fragment of its pathway.

1. Alkaline phosphatase  Dihydroneopterin, EC 3.1.3.1
   2-Amino-4-hydroxy-6-(erythro-1,2,3-trihydroxypropyl)dihydropteridine triphosphate + 3 H2O → Dihydroneopterin + 2 H+ + 3 Phosphate  (cytosol)
   Genes: PHO8 [YDR481C]

2. Aspartate oxidase, EC 1.4.3.16
   L-Aspartate [cytosol] + FAD [mitochondria] → FADH2 [mitochondria] + H+ [cytosol] + Iminoaspartate [cytosol]

3. Dihydrofolate reductase  mitochondrial, EC 1.5.1.3
   7,8-Dihydrofolate + H+ + NADPH → NADP+ + 5,6,7,8-Tetrahydrofolate  (mitochondria)
   Genes: DFR1 [YOR236W]

4. Formate tetrahydrofolate ligase  mitochondrial irreversible, EC 6.3.4.3
   ATP + Formate + 5,6,7,8-Tetrahydrofolate → 10-Formyltetrahydrofolate + ADP + Phosphate  (mitochondria)
   Genes: MIS1 [YBR084W]

5. Methenyltetrahydrifikate cyclohydrolase  mitochondrial, EC 1.5.1.15, 3.5.4.9
   H2O + 5,10-Methenyltetrahydrofolate ⇌ 10-Formyltetrahydrofolate + H+  (mitochondria)
   Genes: MIS1 [YBR084W]

6. Dihydroneopterin aldolase
   Dihydroneopterin → 2 Amino 4 hydroxy 6 hydroxymethyl 7 8 dihydropteridine + Glycolaldehyde + H+  (mitochondria)
   Genes: FOL1 [YNL256W]

7. Dihydropteroate synthase  mitochondrial
   2 Amino 4 hydroxy 6 hydroxymethyl 7 8 dihydropteridine + 4-Aminobenzoate → Dihydropteroate + H2O  (mitochondria)
   Genes: FOL1 [YNL256W]

8. 2 amino 4 hydroxy 6 hydroxymethyldihydropteridine diphosphokinase  mitochondrial
   2 Amino 4 hydroxy 6 hydroxymethyl 7 8 dihydropteridine + ATP → 2 Amino 4 hydroxy 6 hydroxymethyl 7 8 dihydropteridine diphosphate + AMP + H+  (mitochondria)
   Genes: FOL1 [YNL256W]

9. Dihydropteroate synthase  mitochondrial, EC 2.5.1.15
   2 Amino 4 hydroxy 6 hydroxymethyl 7 8 dihydropteridine diphosphate + 4-Aminobenzoate → Dihydropteroate + Diphosphate  (mitochondria)
   Genes: FOL1 [YNL256W]

10. 5 formethyltetrahydrofolate cyclo ligase, EC 6.3.3.2
   5-Formyltetrahydrofolate + ATP → ADP + 5,10-Methenyltetrahydrofolate + Phosphate  (cytosol)
   Genes: FAU1 [YER183C]

11. Methenyltetrahydrofolate cyclohydrolase, EC 1.5.1.15, 3.5.4.9
   H2O + 5,10-Methenyltetrahydrofolate ⇌ 10-Formyltetrahydrofolate + H+  (cytosol)
   Genes: ADE3 [YGR204W]

12. Methylenetetrahydrofolate dehydrogenase (NADP), EC 1.5.1.5
   5,10-Methylenetetrahydrofolate + NADP+ ⇌ 5,10-Methenyltetrahydrofolate + NADPH  (cytosol)
   Genes: ADE3 [YGR204W]

13. 5 Formyltetrahydrofolate10 Formyltetrahydrofolate isomerase
   5-Formyltetrahydrofolate + ATP + H2O → 10-Formyltetrahydrofolate + ADP + H+ + Phosphate  (cytosol)

14. Formate-tetrahydrofolate ligase, EC 6.3.4.3
   ATP + Formate + 5,6,7,8-Tetrahydrofolate → 10-Formyltetrahydrofolate + ADP + Phosphate  (cytosol)
   Genes: ADE3 [YGR204W]

15. Methylenetetrahydrofolate dehydrogenase  NAD, EC 1.5.1.15
   5,10-Methylenetetrahydrofolate + NAD+ → 5,10-Methenyltetrahydrofolate + NADH  (cytosol)
   Genes: MTD1 [YKR080W]

16. Methylenetetrahydrofolate dehydrogenase  NADP   mitochondrial, EC 1.5.1.5
   5,10-Methylenetetrahydrofolate + NADP+ ⇌ 5,10-Methenyltetrahydrofolate + NADPH  (mitochondria)
   Genes: MIS1 [YBR084W]

17. Tetrahydrofolate aminomethyltransferase  mitochondrial, EC 2.1.2.10
   H2O + 5,10-Methenyltetrahydrofolate → 5-Formyltetrahydrofolate + H+  (mitochondria)
   Genes: GCV3 [YAL044C] and GCV1 [YDR019C] and GCV2 [YMR189W] and PDA1 [YER178W] and PDB1 [YBR221C]

18. 5 formethyltetrahydrofolate cyclo ligase  mitochondrial, EC 6.3.3.2
   5-Formyltetrahydrofolate + ATP → ADP + 5,10-Methenyltetrahydrofolate + Phosphate  (mitochondria)

19. 5 10 methylenetetrahydrofolatereductase  NADPH, EC 1.5.1.20
   2 H+ + 5,10-Methylenetetrahydrofolate + NADPH → 5-Methyltetrahydrofolate + NADP+  (cytosol)
   Genes: MET12 [YPL023C] or MET13 [YGL125W]

20. TetrahydrofolateL glutamate gamma ligase  ADP forming, EC 6.3.2.17
   ATP + L-Glutamate + 5,6,7,8-Tetrahydrofolate ⇌ ADP + H+ + Phosphate + Tetrahydrofolyl Glu 2  (cytosol)
   Genes: MET7 [YOR241W] or RMA1 [YKL132C] or FOL3 [YMR113W]

Genes: PHO8, DFR1, FOL1, FAU1, ADE3, MIS1, MTD1, MET12, MET13, GCV3, GCV1, GCV2, PDA1, PDB1, MET7, RMA1, FOL3